Biosynthesis of secondary metabolites - Proteus columbae (part 2 of 3)
KEGG pathway pcol01110
Organism: Proteus columbae (Prokaryotes > Bacteria > Enterobacteria > Proteus)
Genes are placed on KEGG's reference pathway by orthology. The organism may not use every step.
Only part of this genome's gene assignments is listed here.

Threonine biosynthesis, aspartate => homoserine => threonine (module M00018, complete in this genome):
4) L-Homoserine <=> O-Phospho-L-homoserine. ATP + L-Homoserine <=> ADP + O-Phospho-L-homoserine (R01771, EC 2.7.1.39). Catalysed by homoserine kinase: thrB (F1325_02950).
5) O-Phospho-L-homoserine <=> L-Threonine. O-Phospho-L-homoserine + H2O <=> L-Threonine + Orthophosphate (R01466, EC 4.2.3.1). Catalysed by threonine synthase: thrC (F1325_02955).

Pantothenate biosynthesis, valine/L-aspartate => pantothenate (module M00119, complete in this genome):
1) L-Valine <=> 3-Methyl-2-oxobutanoic acid. Reaction R01214 (ilvE), as in step 5 of module M00019.
2) 3-Methyl-2-oxobutanoic acid <=> 2-Dehydropantoate. 5,10-Methylenetetrahydrofolate + 3-Methyl-2-oxobutanoic acid + H2O <=> Tetrahydrofolate + 2-Dehydropantoate (R01226, EC 2.1.2.11). Catalysed by 3-methyl-2-oxobutanoate hydroxymethyltransferase: panB (F1325_03935).
3) 2-Dehydropantoate <=> (R)-Pantoate. (R)-Pantoate + NADP+ <=> 2-Dehydropantoate + NADPH + H+ (R02472, EC 1.1.1.169). Catalysed by 2-dehydropantoate 2-reductase: panE (F1325_03425).
4) New starting compound: L-Aspartate <=> beta-Alanine. L-Aspartate <=> beta-Alanine + CO2 (R00489, EC 4.1.1.11, 4.1.1.15). Catalysed by aspartate 1-decarboxylase: panD (F1325_03925); glutamate decarboxylase: F1325_08560.
5) (R)-Pantoate + beta-Alanine <=> Pantothenate. ATP + (R)-Pantoate + beta-Alanine <=> AMP + Diphosphate + Pantothenate (R02473, EC 6.3.2.1). Catalysed by pantoate--beta-alanine ligase: panC (F1325_03930).

Leucine biosynthesis, 2-oxoisovalerate => 2-oxoisocaproate (module M00432, complete in this genome):
1) 3-Methyl-2-oxobutanoic acid + Acetyl-CoA <=> alpha-Isopropylmalate. alpha-Isopropylmalate + CoA <=> Acetyl-CoA + 3-Methyl-2-oxobutanoic acid + H2O (R01213, EC 2.3.3.13). Catalysed by 2-isopropylmalate synthase: leuA (F1325_13805).
2) alpha-Isopropylmalate <=> (2R,3S)-3-Isopropylmalate. alpha-Isopropylmalate <=> 2-Isopropylmaleate + H2O (R03968, EC 4.2.1.33). Catalysed by 3-isopropylmalate/(R)-2-methylmalate dehydratase large subunit: leuC (F1325_13815); 3-isopropylmalate/(R)-2-methylmalate dehydratase small subunit: leuD (F1325_13820). Then: (2R,3S)-3-Isopropylmalate <=> 2-Isopropylmaleate + H2O (R04001, EC 4.2.1.33). Catalysed by 3-isopropylmalate/(R)-2-methylmalate dehydratase large subunit: leuC; 3-isopropylmalate/(R)-2-methylmalate dehydratase small subunit: leuD.
3) (2R,3S)-3-Isopropylmalate => 4-Methyl-2-oxopentanoate. (2R,3S)-3-Isopropylmalate + NAD+ <=> (2S)-2-Isopropyl-3-oxosuccinate + NADH + H+ (R04426, EC 1.1.1.85). Catalysed by 3-isopropylmalate dehydrogenase: leuB (F1325_13810). Then: 4-Methyl-2-oxopentanoate + CO2 <=> (2S)-2-Isopropyl-3-oxosuccinate (R01652). Non-enzymatic.

Phenylalanine biosynthesis, chorismate => phenylpyruvate => phenylalanine (module M00024, complete in this genome):
1) Chorismate <=> Prephenate (R01715, EC 5.4.99.5). Catalysed by chorismate mutase / prephenate dehydratase: pheA (F1325_04720); chorismate mutase / prephenate dehydrogenase: tyrA (F1325_04710).
2) Prephenate <=> Phenylpyruvate. Prephenate <=> Phenylpyruvate + H2O + CO2 (R01373, EC 4.2.1.51). Catalysed by chorismate mutase / prephenate dehydratase: pheA.
3) Phenylpyruvate <=> L-Phenylalanine. L-Phenylalanine + 2-Oxoglutarate <=> Phenylpyruvate + L-Glutamate (R00694, EC 2.6.1.1, 2.6.1.57, 2.6.1.9). Catalysed by aspartate aminotransferase: F1325_06125; histidinol-phosphate aminotransferase: hisC, F1325_10485; aromatic-amino-acid transaminase: F1325_17200.

Cysteine biosynthesis, serine => cysteine (module M00021, complete in this genome):
1) L-Serine <=> O-Acetyl-L-serine. L-Serine + Acetyl-CoA <=> O-Acetyl-L-serine + CoA (R00586, EC 2.3.1.30). Catalysed by serine O-acetyltransferase: cysE (F1325_00260), F1325_00265, F1325_06790.
2) O-Acetyl-L-serine + Hydrogen sulfide <=> L-Cysteine. O-Acetyl-L-serine + Hydrogen sulfide <=> L-Cysteine + Acetate (R00897, EC 2.5.1.47). Catalysed by cysteine synthase: cysK (F1325_12780).

C10-C20 isoprenoid biosynthesis, bacteria (module M00364, complete in this genome):
1) Dimethylallyl diphosphate + Isopentenyl diphosphate <=> Geranyl diphosphate. Dimethylallyl diphosphate + Isopentenyl diphosphate <=> Diphosphate + Geranyl diphosphate (R01658, EC 2.5.1.1). Catalysed by farnesyl diphosphate synthase: ispA (F1325_03395).
2) Geranyl diphosphate + Isopentenyl diphosphate <=> trans,trans-Farnesyl diphosphate. Geranyl diphosphate + Isopentenyl diphosphate <=> Diphosphate + trans,trans-Farnesyl diphosphate (R02003, EC 2.5.1.10). Catalysed by farnesyl diphosphate synthase: ispA.
3) trans,trans-Farnesyl diphosphate + Isopentenyl diphosphate <=> Geranylgeranyl diphosphate. Reaction R02061.

Lysine biosynthesis, DAP aminotransferase pathway, aspartate => lysine (module M00527, partly present):
1) L-Aspartate <=> 4-Phospho-L-aspartate. Reaction R00480 (lysC, thrA, F1325_00450), as in step 1 of module M00018.
2) 4-Phospho-L-aspartate <=> L-Aspartate 4-semialdehyde. Reaction R02291 (asd), as in step 2 of module M00018.
3) L-Aspartate 4-semialdehyde <=> (2S,4S)-4-Hydroxy-2,3,4,5-tetrahydrodipicolinate. L-Aspartate 4-semialdehyde + Pyruvate <=> (2S,4S)-4-Hydroxy-2,3,4,5-tetrahydrodipicolinate + H2O (R10147, EC 4.3.3.7). Catalysed by 4-hydroxy-tetrahydrodipicolinate synthase: dapA (F1325_11020), F1325_18140.
4) (2S,4S)-4-Hydroxy-2,3,4,5-tetrahydrodipicolinate <=> 2,3,4,5-Tetrahydrodipicolinate. 2,3,4,5-Tetrahydrodipicolinate + NAD+ + H2O <=> (2S,4S)-4-Hydroxy-2,3,4,5-tetrahydrodipicolinate + NADH + H+ (R04198, EC 1.17.1.8). Catalysed by 4-hydroxy-tetrahydrodipicolinate reductase: dapB (F1325_03060). Alternatively: 2,3,4,5-Tetrahydrodipicolinate + NADP+ + H2O <=> (2S,4S)-4-Hydroxy-2,3,4,5-tetrahydrodipicolinate + NADPH + H+ (R04199, EC 1.17.1.8). Catalysed by 4-hydroxy-tetrahydrodipicolinate reductase: dapB.
5) 2,3,4,5-Tetrahydrodipicolinate <=> LL-2,6-Diaminoheptanedioate. Reaction R07613.
6) LL-2,6-Diaminoheptanedioate <=> meso-2,6-Diaminoheptanedioate (R02735, EC 5.1.1.7). Catalysed by diaminopimelate epimerase: dapF (F1325_01080).
7) meso-2,6-Diaminoheptanedioate <=> L-Lysine. meso-2,6-Diaminoheptanedioate <=> L-Lysine + CO2 (R00451, EC 4.1.1.20). Catalysed by diaminopimelate decarboxylase: lysA (F1325_04485).

Ornithine-ammonia cycle (module M00978, partly present):
1) Ammonia <=> L-Glutamine. ATP + L-Glutamate + Ammonia <=> ADP + Orthophosphate + L-Glutamine (R00253, EC 6.3.1.2). Catalysed by glutamine synthetase: F1325_17905.
2) L-Glutamine <=> Carbamoyl phosphate. 2 ATP + L-Glutamine + HCO3- + H2O <=> 2 ADP + Orthophosphate + L-Glutamate + Carbamoyl phosphate (R00575, EC 6.3.5.5). Catalysed by carbamoyl-phosphate synthase large subunit: carB (F1325_03070); carbamoyl-phosphate synthase small subunit: carA (F1325_03065).
3) Carbamoyl phosphate <=> L-Citrulline. Carbamoyl phosphate + L-Ornithine <=> Orthophosphate + L-Citrulline (R01398, EC 2.1.3.3). Catalysed by ornithine carbamoyltransferase: argF (F1325_01620), argF (F1325_01895).
4) L-Citrulline <=> N-(L-Arginino)succinate. ATP + L-Citrulline + L-Aspartate <=> AMP + Diphosphate + N-(L-Arginino)succinate (R01954, EC 6.3.4.5). Catalysed by argininosuccinate synthase: F1325_00510.
5) N-(L-Arginino)succinate <=> L-Arginine. N-(L-Arginino)succinate <=> Fumarate + L-Arginine (R01086, EC 4.3.2.1). Catalysed by argininosuccinate lyase: argH (F1325_00515).
6) L-Arginine <=> CO2 + Ammonia. Reaction R13308.

Trehalose biosynthesis, D-glucose-1P => trehalose (module M00565, partly present):
1) D-Glucose 1-phosphate <=> ADP-glucose. ATP + D-Glucose 1-phosphate <=> Diphosphate + ADP-glucose (R00948, EC 2.7.7.27). Catalysed by glucose-1-phosphate adenylyltransferase: glgC (F1325_09515).
2) ADP-glucose <=> Amylose. ADP-glucose + Amylose <=> ADP + Amylose (R02421, EC 2.4.1.21). Catalysed by starch synthase: glgA (F1325_09520).
3) Amylose <=> Starch (R02110, EC 2.4.1.18). Catalysed by 1,4-alpha-glucan branching enzyme: glgB (F1325_09505).
4) Starch <=> Maltodextrin. Reaction R11261.
5) Maltodextrin <=> 1-alpha-D-[(1->4)-alpha-D-Glucosyl](n-1)-alpha-D-glucopyranoside. Reaction R01824.
6) 1-alpha-D-[(1->4)-alpha-D-Glucosyl](n-1)-alpha-D-glucopyranoside <=> alpha,alpha-Trehalose. Reaction R11256.

dTDP-L-Rha biosynthesis, Glc-1P => dTDP-L-Rha (module M00793, partly present):
1) D-Glucose 1-phosphate <=> dTDP-glucose. dTTP + D-Glucose 1-phosphate <=> Diphosphate + dTDP-glucose (R02328, EC 2.7.7.24). Catalysed by glucose-1-phosphate thymidylyltransferase: rfbA (F1325_00985).
2) dTDP-glucose <=> dTDP-4-oxo-6-deoxy-D-glucose. dTDP-glucose <=> dTDP-4-oxo-6-deoxy-D-glucose + H2O (R06513, EC 4.2.1.46). Catalysed by dTDP-glucose 4,6-dehydratase: rffG (F1325_00980).
3) dTDP-4-oxo-6-deoxy-D-glucose <=> dTDP-4-dehydro-beta-L-rhamnose. Reaction R06514.
4) dTDP-4-dehydro-beta-L-rhamnose <=> dTDP-L-rhamnose. Reaction R02777.

Further reactions:
3-Oxo-OPC8-CoA <=> OPC6-CoA. OPC6-CoA + Acetyl-CoA <=> CoA + 3-Oxo-OPC8-CoA (R07891, EC 2.3.1.16). Catalysed by acetyl-CoA acyltransferase: fadA (F1325_02050), fadI (F1325_12635).
3-Oxo-OPC6-CoA <=> OPC4-CoA. OPC4-CoA + Acetyl-CoA <=> CoA + 3-Oxo-OPC6-CoA (R07895, EC 2.3.1.16). Catalysed by acetyl-CoA acyltransferase: fadA, fadI.
3-Oxo-OPC4-CoA <=> (+)-7-Isojasmonic acid CoA. (+)-7-Isojasmonic acid CoA + Acetyl-CoA <=> CoA + 3-Oxo-OPC4-CoA (R07899, EC 2.3.1.16). Catalysed by acetyl-CoA acyltransferase: fadA, fadI.
Acetyl-CoA <=> Acetoacetyl-CoA. 2 Acetyl-CoA <=> CoA + Acetoacetyl-CoA (R00238, EC 2.3.1.16). Catalysed by acetyl-CoA acyltransferase: fadA, fadI.
trans-Anhydromevalonate 5-phosphate <=> Isopentenyl phosphate. trans-Anhydromevalonate 5-phosphate <=> Isopentenyl phosphate + CO2 (R12895, EC 4.1.1.126). Catalysed by flavin prenyltransferase: F1325_12515.
2-Phosphoglycolate <=> Glycolate. 2-Phosphoglycolate + H2O <=> Glycolate + Orthophosphate (R01334, EC 3.1.3.18). Catalysed by phosphoglycolate phosphatase: F1325_18720.
Hydrogen peroxide <=> Oxygen. 2 Hydrogen peroxide <=> Oxygen + 2 H2O (R00009, EC 1.11.1.6). Catalysed by catalase: F1325_12305.
Glycine <=> L-Serine. 5,10-Methylenetetrahydrofolate + Glycine + H2O <=> Tetrahydrofolate + L-Serine (R00945, EC 2.1.2.1). Catalysed by glycine hydroxymethyltransferase: F1325_12990.
Hydroxypyruvate <=> D-Glycerate. D-Glycerate + NAD+ <=> Hydroxypyruvate + NADH + H+ (R01388, EC 1.1.1.81). Catalysed by glyoxylate/hydroxypyruvate/2-ketogluconate reductase: ghrB (F1325_13355); glyoxylate/hydroxypyruvate reductase: ghrA (F1325_10155).
Hydroxypyruvate <=> D-Glycerate. D-Glycerate + NADP+ <=> Hydroxypyruvate + NADPH + H+ (R01392, EC 1.1.1.79, 1.1.1.81). Catalysed by glyoxylate/hydroxypyruvate/2-ketogluconate reductase: ghrB; glyoxylate/hydroxypyruvate reductase: ghrA.
Glycine <=> Ammonia. Glycine + Tetrahydrofolate + NAD+ <=> 5,10-Methylenetetrahydrofolate + Ammonia + CO2 + NADH + H+ (R01221, EC 1.4.1.27). Catalysed by glycine cleavage system P protein (glycine dehydrogenase): gcvP (F1325_13500); dihydrolipoyl dehydrogenase: lpdA (F1325_13605); glycine cleavage system T protein (aminomethyltransferase): gcvT (F1325_13510); glycine cleavage system H protein: gcvH (F1325_13505).
3,4-Dihydroxy-L-phenylalanine <=> 4,5-seco-Dopa. 3,4-Dihydroxy-L-phenylalanine + Oxygen <=> 4,5-seco-Dopa (R08836, EC 1.13.11.-). Catalysed by 4,5-DOPA dioxygenase extradiol: ygiD (F1325_15205).
Anthraniloyl-CoA <=> 2-Methylquinolin-4-ol. Anthraniloyl-CoA + 2 Malonyl-CoA <=> 2-Methylquinolin-4-ol + 3 CO2 + 3 CoA (R12049, EC 2.3.1.-). Catalysed by acyl carrier protein: acpP (F1325_07610).
Indoleglycerol phosphate <=> Indole. Indoleglycerol phosphate <=> Indole + D-Glyceraldehyde 3-phosphate (R02340, EC 4.2.1.20). Catalysed by tryptophan synthase alpha chain: trpA; tryptophan synthase beta chain: trpB.
L-Methionine <=> S-Adenosyl-L-methionine. Orthophosphate + Diphosphate + S-Adenosyl-L-methionine <=> ATP + L-Methionine + H2O (R00177, EC 2.5.1.6). Catalysed by S-adenosylmethionine synthetase: metK (F1325_13850).
Prephenate <=> L-Arogenate. Oxaloacetate + L-Arogenate <=> L-Aspartate + Prephenate (R01731, EC 2.6.1.57). Catalysed by aromatic-amino-acid transaminase: F1325_17200.
L-Arogenate <=> L-Phenylalanine. L-Arogenate <=> L-Phenylalanine + H2O + CO2 (R00691, EC 4.2.1.51). Catalysed by chorismate mutase / prephenate dehydratase: pheA.
L-Glutamate + L-Cysteine => gamma-L-Glutamyl-L-cysteine. ATP + L-Glutamate + L-Cysteine <=> ADP + Orthophosphate + gamma-L-Glutamyl-L-cysteine (R00894, EC 6.3.2.2). Catalysed by glutamate---cysteine ligase: F1325_04655.
trans,trans-Farnesyl diphosphate <=> di-trans,poly-cis-Undecaprenyl diphosphate. trans,trans-Farnesyl diphosphate + 8 Isopentenyl diphosphate <=> di-trans,poly-cis-Undecaprenyl diphosphate + 8 Diphosphate (R06447, EC 2.5.1.31). Catalysed by undecaprenyl diphosphate synthase: ispU (F1325_14840).
trans,trans-Farnesyl diphosphate <=> all-trans-Octaprenyl diphosphate. trans,trans-Farnesyl diphosphate + 5 Isopentenyl diphosphate <=> all-trans-Octaprenyl diphosphate + 5 Diphosphate (R09248, EC 2.5.1.90). Catalysed by octaprenyl-diphosphate synthase: ispB (F1325_01400).
Acyl-carrier protein + Malonyl-CoA <=> Malonyl-[acyl-carrier protein]. Malonyl-CoA + Acyl-carrier protein <=> CoA + Malonyl-[acyl-carrier protein] (R01626, EC 2.3.1.39). Catalysed by [acyl-carrier-protein] S-malonyltransferase: fabD (F1325_07600).
Acetyl-CoA <=> Malonyl-CoA. ATP + Acetyl-CoA + HCO3- <=> ADP + Orthophosphate + Malonyl-CoA (R00742, EC 6.4.1.2). Catalysed by acetyl-CoA carboxylase, biotin carboxylase subunit: accC (F1325_02490); acetyl-CoA carboxylase carboxyl transferase subunit alpha: accA (F1325_09380), accA (F1325_14785); acetyl-CoA carboxylase carboxyl transferase subunit beta: accD (F1325_12540); acetyl-CoA carboxylase biotin carboxyl carrier protein: accB (F1325_02495); acetyl-CoA/propionyl-CoA/long-chain acyl-CoA carboxylase, biotin carboxylase, biotin carboxyl carrier protein: F1325_02125.
Acetaldehyde <=> Acetate. Acetaldehyde + NAD+ + H2O <=> Acetate + NADH + H+ (R00710, EC 1.2.1.3). Catalysed by aldehyde dehydrogenase (NAD+): F1325_13925.
Acetate <=> Acetyl-CoA. ATP + Acetate + CoA <=> AMP + Diphosphate + Acetyl-CoA (R00235, EC 6.2.1.1). Catalysed by acetyl-CoA synthetase: acs (F1325_18750).
Propanoyl-CoA + Acetyl-CoA <=> 2-Methylacetoacetyl-CoA. Propanoyl-CoA + Acetyl-CoA <=> CoA + 2-Methylacetoacetyl-CoA (R00927, EC 2.3.1.16). Catalysed by acetyl-CoA acyltransferase: fadA, fadI.
Malonyl-CoA <=> Dodecanoyl-[acyl-carrier protein]. Malonyl-CoA + Acetyl-CoA <=> Dodecanoyl-[acyl-carrier protein] (R11671). Catalysed by 3-oxoacyl-[acyl-carrier protein] reductase: fabG (F1325_00340), fabG (F1325_07605); enoyl-[acyl-carrier protein] reductase I: fabI (F1325_08690); [acyl-carrier-protein] S-malonyltransferase: fabD.
L-Aspartate <=> Oxaloacetate. L-Aspartate + 2-Oxoglutarate <=> Oxaloacetate + L-Glutamate (R00355, EC 2.6.1.1). Catalysed by aspartate aminotransferase: F1325_06125.
Oxaloacetate <=> Phosphoenolpyruvate. ATP + Oxaloacetate <=> ADP + Phosphoenolpyruvate + CO2 (R00341, EC 4.1.1.49). Catalysed by phosphoenolpyruvate carboxykinase (ATP): pckA (F1325_18645).
Phosphoenolpyruvate + Glycerone <=> Pyruvate + Glycerone phosphate (R01012, EC 2.7.1.121). Catalysed by phosphoenolpyruvate---glycerone phosphotransferase subunit DhaK: dhaK (F1325_09560), dhaK (F1325_15565).
Pyruvate <=> Phosphoenolpyruvate. ATP + Pyruvate + H2O <=> AMP + Phosphoenolpyruvate + Orthophosphate (R00199, EC 2.7.9.2). Catalysed by pyruvate, water dikinase: ppsA (F1325_08485).
Pyruvate <=> Phosphoenolpyruvate. ATP + Pyruvate <=> ADP + Phosphoenolpyruvate (R00200, EC 2.7.1.40). Catalysed by pyruvate kinase: pykF (F1325_08570), pyk (F1325_10005), pyk (F1325_15635).
Pyruvate <=> Acetyl-CoA. Pyruvate + CoA + NAD+ <=> Acetyl-CoA + CO2 + NADH + H+ (R00209, EC 1.2.1.104). Catalysed by pyruvate dehydrogenase E1 component: aceE (F1325_13615); dihydrolipoyl dehydrogenase: lpdA; pyruvate dehydrogenase E2 component (dihydrolipoyllysine-residue acetyltransferase): aceF (F1325_13610).
Pyruvate <=> Acetyl-CoA. 2 Reduced ferredoxin + Acetyl-CoA + CO2 + 2 H+ <=> 2 Oxidized ferredoxin + Pyruvate + CoA (R01196, EC 1.2.7.1). Catalysed by pyruvate-ferredoxin/flavodoxin oxidoreductase: nifJ (F1325_09390).
4-Coumarate <=> 4-Hydroxystyrene. 4-Coumarate <=> 4-Hydroxystyrene + CO2 (R02952, EC 4.1.1.102). Catalysed by flavin prenyltransferase: F1325_12515.
L-Tyrosine <=> 3-(4-Hydroxyphenyl)pyruvate. L-Tyrosine + 2-Oxoglutarate <=> 3-(4-Hydroxyphenyl)pyruvate + L-Glutamate (R00734, EC 2.6.1.1, 2.6.1.57, 2.6.1.9). Catalysed by aspartate aminotransferase: F1325_06125; histidinol-phosphate aminotransferase: hisC, F1325_10485; aromatic-amino-acid transaminase: F1325_17200.
Dimethylallyl diphosphate <=> tRNA containing 6-isopentenyladenosine. Dimethylallyl diphosphate + tRNA adenine <=> Diphosphate + tRNA containing 6-isopentenyladenosine (R01122, EC 2.5.1.75). Catalysed by tRNA dimethylallyltransferase: miaA (F1325_01205).
Dimethylallyl diphosphate <=> 1-Hydroxy-2-methyl-2-butenyl 4-diphosphate. Dimethylallyl diphosphate + 2 Oxidized ferredoxin + H2O <=> 1-Hydroxy-2-methyl-2-butenyl 4-diphosphate + 2 Reduced ferredoxin + 2 H+ (R08210, EC 1.17.7.4). Catalysed by 4-hydroxy-3-methylbut-2-en-1-yl diphosphate reductase: ispH.
(S)-2-Acetolactate <=> (R)-Acetoin. (S)-2-Acetolactate <=> (R)-Acetoin + CO2 (R02948, EC 4.1.1.5). Catalysed by acetolactate decarboxylase: budA (F1325_10235).
L-Valine <=> 3-Methyl-2-oxobutanoic acid. L-Valine + Pyruvate <=> 3-Methyl-2-oxobutanoic acid + L-Alanine (R01215, EC 2.6.1.66). Catalysed by valine--pyruvate aminotransferase: F1325_17790; alanine-synthesizing transaminase: F1325_12425.
2-Oxoglutarate <=> Succinyl-CoA. 2-Oxoglutarate + CoA + NAD+ <=> Succinyl-CoA + CO2 + NADH + H+ (R08549, EC 1.2.1.105). Catalysed by 2-oxoglutarate dehydrogenase E1 component: sucA (F1325_05240); dihydrolipoyl dehydrogenase: lpdA; 2-oxoglutarate dehydrogenase E2 component (dihydrolipoamide succinyltransferase): odhB (F1325_05245).
L-Glutamate <=> 2-Oxoglutarate. 2 L-Glutamate + NADP+ <=> L-Glutamine + 2-Oxoglutarate + NADPH + H+ (R00114, EC 1.4.1.13). Catalysed by glutamate synthase (NADPH) large chain: gltB (F1325_02730); glutamate synthase (NADPH) small chain: F1325_02725.
L-Glutamate <=> L-Glutamyl 5-phosphate. ATP + L-Glutamate <=> ADP + L-Glutamyl 5-phosphate (R00239, EC 2.7.2.11). Catalysed by glutamate 5-kinase: proB (F1325_04585).
L-Glutamate <=> N-Acetyl-L-glutamate. Acetyl-CoA + L-Glutamate <=> CoA + N-Acetyl-L-glutamate (R00259, EC 2.3.1.1). Catalysed by amino-acid N-acetyltransferase: F1325_14995.
N-Acetyl-L-glutamate <=> N-Acetyl-L-glutamate 5-phosphate. ATP + N-Acetyl-L-glutamate <=> ADP + N-Acetyl-L-glutamate 5-phosphate (R02649, EC 2.7.2.8). Catalysed by acetylglutamate kinase: argB (F1325_00505).
Uroporphyrinogen I <=> Coproporphyrinogen I. Uroporphyrinogen I <=> Coproporphyrinogen I + 4 CO2 (R04972, EC 4.1.1.37). Catalysed by uroporphyrinogen decarboxylase: hemE.
Heme <=> Heme O. Heme + H2O + trans,trans-Farnesyl diphosphate <=> Heme O + Diphosphate (R07411, EC 2.5.1.141). Catalysed by heme o synthase: cyoE (F1325_03440).
3-Phospho-D-glycerate <=> 3-Phospho-D-glyceroyl phosphate. ATP + 3-Phospho-D-glycerate <=> ADP + 3-Phospho-D-glyceroyl phosphate (R01512, EC 2.7.2.3). Catalysed by phosphoglycerate kinase: F1325_04115.
3-Phospho-D-glycerate <=> 3-Phosphonooxypyruvate. 3-Phospho-D-glycerate + NAD+ <=> 3-Phosphonooxypyruvate + NADH + H+ (R01513, EC 1.1.1.95). Catalysed by D-3-phosphoglycerate dehydrogenase / 2-oxoglutarate reductase: serA (F1325_13565).
L-Serine <=> Pyruvate. L-Serine <=> Pyruvate + Ammonia (R00220, EC 4.3.1.17, 4.3.1.19). Catalysed by L-serine dehydratase: F1325_05810, F1325_11245; threonine dehydratase: ilvA (F1325_00910).
L-Serine <=> O-Phospho-L-serine. O-Phospho-L-serine + H2O <=> L-Serine + Orthophosphate (R00582, EC 3.1.3.3). Catalysed by phosphoserine phosphatase: F1325_16380.
O-Phospho-L-serine <=> 3-Phosphonooxypyruvate. O-Phospho-L-serine + 2-Oxoglutarate <=> 3-Phosphonooxypyruvate + L-Glutamate (R04173, EC 2.6.1.52). Catalysed by phosphoserine aminotransferase: serC (F1325_06025).
L-Cystathionine <=> L-Homocysteine. L-Cystathionine + H2O <=> L-Homocysteine + Ammonia + Pyruvate (R01286, EC 4.4.1.13). Catalysed by cysteine-S-conjugate beta-lyase: metC (F1325_03110), metC (F1325_05560); cysteine-S-conjugate beta-lyase: F1325_09215.
L-Homocysteine <=> L-Methionine. 5-Methyltetrahydrofolate + L-Homocysteine <=> Tetrahydrofolate + L-Methionine (R00946, EC 2.1.1.13). Catalysed by 5-methyltetrahydrofolate--homocysteine methyltransferase: metH (F1325_17290).
2-(2'-Methylthio)ethylmalic acid <=> 3-(2'-Methylthio)ethylmalic acid (R08620, EC 4.2.1.170). Catalysed by 3-isopropylmalate/(R)-2-methylmalate dehydratase large subunit: leuC.
2-Oxo-5-methylthiopentanoic acid <=> Homomethionine. 2-Oxo-5-methylthiopentanoic acid + L-Amino acid <=> Homomethionine + 2-Oxo acid (R08622, EC 2.6.1.-). Catalysed by branched-chain amino acid aminotransferase: ilvE.
L-Homocysteine <=> L-Methionine. 5-Methyltetrahydropteroyltri-L-glutamate + L-Homocysteine <=> Tetrahydropteroyltri-L-glutamate + L-Methionine (R04405, EC 2.1.1.14). Catalysed by 5-methyltetrahydropteroyltriglutamate--homocysteine methyltransferase: metE (F1325_01965).
D-Glycerate <=> 2-Phospho-D-glycerate. D-Glycerate + ATP <=> 2-Phospho-D-glycerate + ADP (R08572, EC 2.7.1.165). Catalysed by glycerate 2-kinase: F1325_02385.
2-Phospho-D-glycerate <=> Phosphoenolpyruvate. 2-Phospho-D-glycerate <=> Phosphoenolpyruvate + H2O (R00658, EC 4.2.1.11). Catalysed by enolase 1/2/3: F1325_04050.
2-Phospho-D-glycerate <=> 3-Phospho-D-glycerate (R01518, EC 5.4.2.11). Catalysed by 2,3-bisphosphoglycerate-dependent phosphoglycerate mutase: gpmA (F1325_05355); 2,3-bisphosphoglycerate-dependent phosphoglycerate mutase: gpmB (F1325_02925).
Ammonia <=> Carbamoyl phosphate. ATP + Ammonia + HCO3- <=> ADP + Carbamoyl phosphate + H2O (R00150, EC 2.7.2.2). Catalysed by carbamate kinase: arcC (F1325_01900), F1325_02435, F1325_14495.
Ammonia <=> L-Glutamine. L-Glutamine + H2O <=> L-Glutamate + Ammonia (R00256, EC 3.5.1.2, 6.3.5.5). Catalysed by glutaminase: glsB (F1325_04395); carbamoyl-phosphate synthase large subunit: carB; carbamoyl-phosphate synthase small subunit: carA.
L-Proline <=> (S)-1-Pyrroline-5-carboxylate. L-Proline + NAD+ <=> (S)-1-Pyrroline-5-carboxylate + NADH + H+ (R01248, EC 1.5.1.2). Catalysed by pyrroline-5-carboxylate reductase: F1325_04425.
L-Proline <=> (S)-1-Pyrroline-5-carboxylate. L-Proline + NADP+ <=> (S)-1-Pyrroline-5-carboxylate + NADPH + H+ (R01251, EC 1.5.1.2). Catalysed by pyrroline-5-carboxylate reductase: F1325_04425.
L-Proline <=> (S)-1-Pyrroline-5-carboxylate. L-Proline + Quinone <=> (S)-1-Pyrroline-5-carboxylate + Hydroquinone (R01253, EC 1.5.5.2). Catalysed by RHH-type transcriptional regulator, proline utilization regulon repressor / proline dehydrogenase / delta 1-pyrroline-5-carboxylate dehydrogenase: putA (F1325_11340).
ATP + Glycerol <=> ADP + sn-Glycerol 3-phosphate (R00847, EC 2.7.1.30). Catalysed by glycerol kinase: glpK (F1325_00380).
Links Glycerol and Glycerone. Glycerol + NAD+ <=> Glycerone + NADH + H+ (R01034, EC 1.1.1.6). Catalysed by glycerol dehydrogenase: F1325_02325, F1325_17330.
Links D-Glyceraldehyde and D-Glycerate. D-Glyceraldehyde + NAD+ + H2O <=> D-Glycerate + NADH + H+ (R01752, EC 1.2.1.3). Catalysed by aldehyde dehydrogenase (NAD+): F1325_13925.
Links Triacylglycerol and 1,2-Diacyl-sn-glycerol. Triacylglycerol + H2O <=> 1,2-Diacyl-sn-glycerol + Fatty acid (R02250, EC 3.1.1.3). Catalysed by triacylglycerol lipase: F1325_08160.
CDP-diacylglycerol <=> Phosphatidylserine. CDP-diacylglycerol + L-Serine <=> CMP + Phosphatidylserine (R01800, EC 2.7.8.8). Catalysed by CDP-diacylglycerol---serine O-phosphatidyltransferase: pssA (F1325_04780).
Phosphatidylserine <=> Phosphatidylethanolamine. Phosphatidylserine <=> Phosphatidylethanolamine + CO2 (R02055, EC 4.1.1.65). Catalysed by phosphatidylserine decarboxylase: psd (F1325_01145).
Phosphatidate <=> CDP-diacylglycerol. CTP + Phosphatidate <=> Diphosphate + CDP-diacylglycerol (R01799, EC 2.7.7.41). Catalysed by phosphatidate cytidylyltransferase: F1325_14475, cdsA (F1325_14835).
Phosphatidate <=> 1-Acyl-sn-glycerol 3-phosphate. Phosphatidate + CoA <=> 1-Acyl-sn-glycerol 3-phosphate + Acyl-CoA (R02241, EC 2.3.1.51). Catalysed by 1-acyl-sn-glycerol-3-phosphate acyltransferase: F1325_15150.
1,2-Diacyl-sn-glycerol <=> Phosphatidate. ATP + 1,2-Diacyl-sn-glycerol <=> ADP + Phosphatidate (R02240, EC 2.7.1.107). Catalysed by diacylglycerol kinase (ATP): F1325_17245.
Phosphatidylcholine <=> (9Z,12Z,15Z)-Octadecatrienoic acid. Phosphatidylcholine + H2O <=> 1-Acyl-sn-glycero-3-phosphocholine + (9Z,12Z,15Z)-Octadecatrienoic acid (R07859, EC 3.1.1.4). Catalysed by phospholipase A1/A2: pldA (F1325_01120).
